Keratan sulfate biosynthesis in Homo sapiens (part 2 of 2)
Subsystem of ecModel_batch (SysBioChalmers/EnzymeConstrained_humanModels), a genome-scale metabolic model of Homo sapiens. It holds 261 reactions and 17 genes.

134. (No4)
   0.0015694 prot_Q9C0J1 [extracellular] + pmet_HMR_7344 [Golgi apparatus] → H+ [Golgi apparatus] + keratan sulfate I biosynthesis, precursor 10 [Golgi apparatus] + UDP [Golgi apparatus]
   Genes: B3GNT4

135. (No5)
   0.00029869 prot_Q7Z7M8 [extracellular] + pmet_HMR_7344 [Golgi apparatus] → H+ [Golgi apparatus] + keratan sulfate I biosynthesis, precursor 10 [Golgi apparatus] + UDP [Golgi apparatus]
   Genes: B3GNT8

136. (No6)
   0.0015694 prot_Q9Y2A9 [extracellular] + pmet_HMR_7344 [Golgi apparatus] → H+ [Golgi apparatus] + keratan sulfate I biosynthesis, precursor 10 [Golgi apparatus] + UDP [Golgi apparatus]
   Genes: B3GNT3

137. (No2)
   5.4616e-08 prot_O60909 [extracellular] + pmet_HMR_7343 [Golgi apparatus] → H+ [Golgi apparatus] + keratan sulfate I biosynthesis, precursor 9 [Golgi apparatus] + UDP [Golgi apparatus]
   Genes: B4GALT2

138. (No3)
   5.4616e-08 prot_O43286 [extracellular] + pmet_HMR_7343 [Golgi apparatus] → H+ [Golgi apparatus] + keratan sulfate I biosynthesis, precursor 9 [Golgi apparatus] + UDP [Golgi apparatus]
   Genes: B4GALT5

139. (No4)
   5.4616e-08 prot_O60512 [extracellular] + pmet_HMR_7343 [Golgi apparatus] → H+ [Golgi apparatus] + keratan sulfate I biosynthesis, precursor 9 [Golgi apparatus] + UDP [Golgi apparatus]
   Genes: B4GALT3

140. (No2)
   0.00029869 prot_O43505 [extracellular] + pmet_HMR_7341 [Golgi apparatus] → H+ [Golgi apparatus] + keratan sulfate I biosynthesis, precursor 7 [Golgi apparatus] + UDP [Golgi apparatus]
   Genes: B4GAT1

141. (No3)
   0.00029869 prot_Q67FW5 [extracellular] + pmet_HMR_7341 [Golgi apparatus] → H+ [Golgi apparatus] + keratan sulfate I biosynthesis, precursor 7 [Golgi apparatus] + UDP [Golgi apparatus]
   Genes: QTGAL

142. (No4)
   0.0015694 prot_Q9C0J1 [extracellular] + pmet_HMR_7341 [Golgi apparatus] → H+ [Golgi apparatus] + keratan sulfate I biosynthesis, precursor 7 [Golgi apparatus] + UDP [Golgi apparatus]
   Genes: B3GNT4

143. (No5)
   0.00029869 prot_Q7Z7M8 [extracellular] + pmet_HMR_7341 [Golgi apparatus] → H+ [Golgi apparatus] + keratan sulfate I biosynthesis, precursor 7 [Golgi apparatus] + UDP [Golgi apparatus]
   Genes: B3GNT8

144. (No6)
   0.0015694 prot_Q9Y2A9 [extracellular] + pmet_HMR_7341 [Golgi apparatus] → H+ [Golgi apparatus] + keratan sulfate I biosynthesis, precursor 7 [Golgi apparatus] + UDP [Golgi apparatus]
   Genes: B3GNT3

145. (No2)
   5.4616e-08 prot_O60909 [extracellular] + pmet_HMR_7340 [Golgi apparatus] → H+ [Golgi apparatus] + keratan sulfate I biosynthesis, precursor 6 [Golgi apparatus] + UDP [Golgi apparatus]
   Genes: B4GALT2

146. (No3)
   5.4616e-08 prot_O43286 [extracellular] + pmet_HMR_7340 [Golgi apparatus] → H+ [Golgi apparatus] + keratan sulfate I biosynthesis, precursor 6 [Golgi apparatus] + UDP [Golgi apparatus]
   Genes: B4GALT5

147. (No4)
   5.4616e-08 prot_O60512 [extracellular] + pmet_HMR_7340 [Golgi apparatus] → H+ [Golgi apparatus] + keratan sulfate I biosynthesis, precursor 6 [Golgi apparatus] + UDP [Golgi apparatus]
   Genes: B4GALT3

148. (No2)
   0.00029869 prot_O43505 [extracellular] + pmet_HMR_7338 [Golgi apparatus] → H+ [Golgi apparatus] + keratan sulfate I biosynthesis, precursor 4 [Golgi apparatus] + UDP [Golgi apparatus]
   Genes: B4GAT1

149. (No3)
   0.00029869 prot_Q67FW5 [extracellular] + pmet_HMR_7338 [Golgi apparatus] → H+ [Golgi apparatus] + keratan sulfate I biosynthesis, precursor 4 [Golgi apparatus] + UDP [Golgi apparatus]
   Genes: QTGAL

150. (No4)
   0.0015694 prot_Q9C0J1 [extracellular] + pmet_HMR_7338 [Golgi apparatus] → H+ [Golgi apparatus] + keratan sulfate I biosynthesis, precursor 4 [Golgi apparatus] + UDP [Golgi apparatus]
   Genes: B3GNT4

151. (No5)
   0.00029869 prot_Q7Z7M8 [extracellular] + pmet_HMR_7338 [Golgi apparatus] → H+ [Golgi apparatus] + keratan sulfate I biosynthesis, precursor 4 [Golgi apparatus] + UDP [Golgi apparatus]
   Genes: B3GNT8

152. (No6)
   0.0015694 prot_Q9Y2A9 [extracellular] + pmet_HMR_7338 [Golgi apparatus] → H+ [Golgi apparatus] + keratan sulfate I biosynthesis, precursor 4 [Golgi apparatus] + UDP [Golgi apparatus]
   Genes: B3GNT3

153. (No2)
   5.4616e-08 prot_O60909 [extracellular] + pmet_HMR_7337 [Golgi apparatus] → H+ [Golgi apparatus] + keratan sulfate I biosynthesis, precursor 3 [Golgi apparatus] + UDP [Golgi apparatus]
   Genes: B4GALT2

154. (No3)
   5.4616e-08 prot_O43286 [extracellular] + pmet_HMR_7337 [Golgi apparatus] → H+ [Golgi apparatus] + keratan sulfate I biosynthesis, precursor 3 [Golgi apparatus] + UDP [Golgi apparatus]
   Genes: B4GALT5

155. (No4)
   5.4616e-08 prot_O60512 [extracellular] + pmet_HMR_7337 [Golgi apparatus] → H+ [Golgi apparatus] + keratan sulfate I biosynthesis, precursor 3 [Golgi apparatus] + UDP [Golgi apparatus]
   Genes: B4GALT3

156. (No2)
   0.00029869 prot_O43505 [extracellular] + pmet_HMR_7336 [Golgi apparatus] → H+ [Golgi apparatus] + keratan sulfate I biosynthesis, precursor 2 [Golgi apparatus] + UDP [Golgi apparatus]
   Genes: B4GAT1

157. (No3)
   0.00029869 prot_Q67FW5 [extracellular] + pmet_HMR_7336 [Golgi apparatus] → H+ [Golgi apparatus] + keratan sulfate I biosynthesis, precursor 2 [Golgi apparatus] + UDP [Golgi apparatus]
   Genes: QTGAL

158. (No4)
   0.0015694 prot_Q9C0J1 [extracellular] + pmet_HMR_7336 [Golgi apparatus] → H+ [Golgi apparatus] + keratan sulfate I biosynthesis, precursor 2 [Golgi apparatus] + UDP [Golgi apparatus]
   Genes: B3GNT4

159. (No5)
   0.00029869 prot_Q7Z7M8 [extracellular] + pmet_HMR_7336 [Golgi apparatus] → H+ [Golgi apparatus] + keratan sulfate I biosynthesis, precursor 2 [Golgi apparatus] + UDP [Golgi apparatus]
   Genes: B3GNT8

160. (No6)
   0.0015694 prot_Q9Y2A9 [extracellular] + pmet_HMR_7336 [Golgi apparatus] → H+ [Golgi apparatus] + keratan sulfate I biosynthesis, precursor 2 [Golgi apparatus] + UDP [Golgi apparatus]
   Genes: B3GNT3

161. (No2)
   pmet_HMR_7335 [Golgi apparatus] + 8.6806e-06 prot_Q11203 [extracellular] → CMP [Golgi apparatus] + H+ [Golgi apparatus] + keratan sulfate I biosynthesis, precursor 1 [Golgi apparatus]
   Genes: ST3GAL3

162. (arm)
   CMP-N-acetylneuraminate + core 2 → pmet_HMR_7442  (Golgi apparatus)
   Genes: ST3GAL1 or ST3GAL4 or ST3GAL2

163. (No1)
   8.6806e-06 prot_Q11201 [extracellular] + pmet_HMR_7442 [Golgi apparatus] → CMP [Golgi apparatus] + H+ [Golgi apparatus] + keratan sulfate II biosynthesis, precursor 1 [Golgi apparatus]
   Genes: ST3GAL1

164. (arm)
   keratan sulfate II biosynthesis, precursor 1 + UDP-galactose → pmet_HMR_7443  (Golgi apparatus)
   Genes: B4GALT1 or B4GALT2 or B4GALT5 or B4GALT3

165. (No1)
   5.4616e-08 prot_P15291 [extracellular] + pmet_HMR_7443 [Golgi apparatus] → H+ [Golgi apparatus] + keratan sulfate II biosynthesis, precursor 2 [Golgi apparatus] + UDP [Golgi apparatus]
   Genes: B4GALT1

166. (arm)
   keratan sulfate II biosynthesis, precursor 2 + UDP-N-acetylglucosamine → pmet_HMR_7444  (Golgi apparatus)
   Genes: B3GNT2 or B4GAT1 or QTGAL or B3GNT4 or B3GNT8 or B3GNT3

167. (No1)
   0.0015694 prot_Q9NY97 [extracellular] + pmet_HMR_7444 [Golgi apparatus] → H+ [Golgi apparatus] + keratan sulfate II biosynthesis, precursor 3 [Golgi apparatus] + UDP [Golgi apparatus]
   Genes: B3GNT2

168. (arm)
   keratan sulfate II biosynthesis, precursor 3 + UDP-galactose → pmet_HMR_7445  (Golgi apparatus)
   Genes: B4GALT1 or B4GALT2 or B4GALT5 or B4GALT3

169. (No1)
   5.4616e-08 prot_P15291 [extracellular] + pmet_HMR_7445 [Golgi apparatus] → H+ [Golgi apparatus] + keratan sulfate II biosynthesis, precursor 4 [Golgi apparatus] + UDP [Golgi apparatus]
   Genes: B4GALT1

170. (arm)
   keratan sulfate II biosynthesis, precursor 4 + UDP-N-acetylglucosamine → pmet_HMR_7446  (Golgi apparatus)
   Genes: B3GNT2 or B4GAT1 or QTGAL or B3GNT4 or B3GNT8 or B3GNT3

171. (No1)
   0.0015694 prot_Q9NY97 [extracellular] + pmet_HMR_7446 [Golgi apparatus] → H+ [Golgi apparatus] + keratan sulfate II biosynthesis, precursor 5 [Golgi apparatus] + UDP [Golgi apparatus]
   Genes: B3GNT2

172. (No1)
   keratan sulfate II biosynthesis, precursor 5 [Golgi apparatus] + PAPS [Golgi apparatus] + 0.00053419 prot_Q9Y4C5 [extracellular] → H+ [Golgi apparatus] + keratan sulfate II biosynthesis, precursor 6 [Golgi apparatus] + PAP [Golgi apparatus]
   Genes: CHST2

173. (arm)
   keratan sulfate II biosynthesis, precursor 6 + UDP-galactose → pmet_HMR_7448  (Golgi apparatus)
   Genes: B4GALT1 or B4GALT2 or B4GALT5 or B4GALT3

174. (No1)
   5.4616e-08 prot_P15291 [extracellular] + pmet_HMR_7448 [Golgi apparatus] → H+ [Golgi apparatus] + keratan sulfate II biosynthesis, precursor 7 [Golgi apparatus] + UDP [Golgi apparatus]
   Genes: B4GALT1

175. (arm)
   keratan sulfate II biosynthesis, precursor 7 + UDP-N-acetylglucosamine → pmet_HMR_7449  (Golgi apparatus)
   Genes: B3GNT2 or B4GAT1 or QTGAL or B3GNT4 or B3GNT8 or B3GNT3

176. (No1)
   0.0015694 prot_Q9NY97 [extracellular] + pmet_HMR_7449 [Golgi apparatus] → H+ [Golgi apparatus] + keratan sulfate II biosynthesis, precursor 8 [Golgi apparatus] + UDP [Golgi apparatus]
   Genes: B3GNT2

177. (No1)
   keratan sulfate II biosynthesis, precursor 8 [Golgi apparatus] + PAPS [Golgi apparatus] + 0.00053419 prot_Q9Y4C5 [extracellular] → H+ [Golgi apparatus] + keratan sulfate II biosynthesis, precursor 9 [Golgi apparatus] + PAP [Golgi apparatus]
   Genes: CHST2

178. (arm)
   keratan sulfate II biosynthesis, precursor 9 + UDP-galactose → pmet_HMR_7451  (Golgi apparatus)
   Genes: B4GALT1 or B4GALT2 or B4GALT5 or B4GALT3

179. (No1)
   5.4616e-08 prot_P15291 [extracellular] + pmet_HMR_7451 [Golgi apparatus] → H+ [Golgi apparatus] + keratan sulfate II biosynthesis, precursor 10 [Golgi apparatus] + UDP [Golgi apparatus]
   Genes: B4GALT1

180. (arm)
   keratan sulfate II biosynthesis, precursor 10 + PAPS → pmet_HMR_7452  (Golgi apparatus)
   Genes: CHST3 or CHST7

181. (No1)
   1.0769 prot_Q7LGC8 [extracellular] + pmet_HMR_7452 [Golgi apparatus] → H+ [Golgi apparatus] + keratan sulfate II (core 2-linked) [Golgi apparatus] + PAP [Golgi apparatus]
   Genes: CHST3

182. (No2)
   1.0769 prot_Q9NS84 [extracellular] + pmet_HMR_7452 [Golgi apparatus] → H+ [Golgi apparatus] + keratan sulfate II (core 2-linked) [Golgi apparatus] + PAP [Golgi apparatus]
   Genes: CHST7

183. (No2)
   5.4616e-08 prot_O60909 [extracellular] + pmet_HMR_7451 [Golgi apparatus] → H+ [Golgi apparatus] + keratan sulfate II biosynthesis, precursor 10 [Golgi apparatus] + UDP [Golgi apparatus]
   Genes: B4GALT2

184. (No3)
   5.4616e-08 prot_O43286 [extracellular] + pmet_HMR_7451 [Golgi apparatus] → H+ [Golgi apparatus] + keratan sulfate II biosynthesis, precursor 10 [Golgi apparatus] + UDP [Golgi apparatus]
   Genes: B4GALT5

185. (No4)
   5.4616e-08 prot_O60512 [extracellular] + pmet_HMR_7451 [Golgi apparatus] → H+ [Golgi apparatus] + keratan sulfate II biosynthesis, precursor 10 [Golgi apparatus] + UDP [Golgi apparatus]
   Genes: B4GALT3

186. (No2)
   0.00029869 prot_O43505 [extracellular] + pmet_HMR_7449 [Golgi apparatus] → H+ [Golgi apparatus] + keratan sulfate II biosynthesis, precursor 8 [Golgi apparatus] + UDP [Golgi apparatus]
   Genes: B4GAT1

187. (No3)
   0.00029869 prot_Q67FW5 [extracellular] + pmet_HMR_7449 [Golgi apparatus] → H+ [Golgi apparatus] + keratan sulfate II biosynthesis, precursor 8 [Golgi apparatus] + UDP [Golgi apparatus]
   Genes: QTGAL

188. (No4)
   0.0015694 prot_Q9C0J1 [extracellular] + pmet_HMR_7449 [Golgi apparatus] → H+ [Golgi apparatus] + keratan sulfate II biosynthesis, precursor 8 [Golgi apparatus] + UDP [Golgi apparatus]
   Genes: B3GNT4

189. (No5)
   0.00029869 prot_Q7Z7M8 [extracellular] + pmet_HMR_7449 [Golgi apparatus] → H+ [Golgi apparatus] + keratan sulfate II biosynthesis, precursor 8 [Golgi apparatus] + UDP [Golgi apparatus]
   Genes: B3GNT8

190. (No6)
   0.0015694 prot_Q9Y2A9 [extracellular] + pmet_HMR_7449 [Golgi apparatus] → H+ [Golgi apparatus] + keratan sulfate II biosynthesis, precursor 8 [Golgi apparatus] + UDP [Golgi apparatus]
   Genes: B3GNT3

191. (No2)
   5.4616e-08 prot_O60909 [extracellular] + pmet_HMR_7448 [Golgi apparatus] → H+ [Golgi apparatus] + keratan sulfate II biosynthesis, precursor 7 [Golgi apparatus] + UDP [Golgi apparatus]
   Genes: B4GALT2

192. (No3)
   5.4616e-08 prot_O43286 [extracellular] + pmet_HMR_7448 [Golgi apparatus] → H+ [Golgi apparatus] + keratan sulfate II biosynthesis, precursor 7 [Golgi apparatus] + UDP [Golgi apparatus]
   Genes: B4GALT5

193. (No4)
   5.4616e-08 prot_O60512 [extracellular] + pmet_HMR_7448 [Golgi apparatus] → H+ [Golgi apparatus] + keratan sulfate II biosynthesis, precursor 7 [Golgi apparatus] + UDP [Golgi apparatus]
   Genes: B4GALT3

194. (No2)
   0.00029869 prot_O43505 [extracellular] + pmet_HMR_7446 [Golgi apparatus] → H+ [Golgi apparatus] + keratan sulfate II biosynthesis, precursor 5 [Golgi apparatus] + UDP [Golgi apparatus]
   Genes: B4GAT1

195. (No3)
   0.00029869 prot_Q67FW5 [extracellular] + pmet_HMR_7446 [Golgi apparatus] → H+ [Golgi apparatus] + keratan sulfate II biosynthesis, precursor 5 [Golgi apparatus] + UDP [Golgi apparatus]
   Genes: QTGAL

196. (No4)
   0.0015694 prot_Q9C0J1 [extracellular] + pmet_HMR_7446 [Golgi apparatus] → H+ [Golgi apparatus] + keratan sulfate II biosynthesis, precursor 5 [Golgi apparatus] + UDP [Golgi apparatus]
   Genes: B3GNT4

197. (No5)
   0.00029869 prot_Q7Z7M8 [extracellular] + pmet_HMR_7446 [Golgi apparatus] → H+ [Golgi apparatus] + keratan sulfate II biosynthesis, precursor 5 [Golgi apparatus] + UDP [Golgi apparatus]
   Genes: B3GNT8

198. (No6)
   0.0015694 prot_Q9Y2A9 [extracellular] + pmet_HMR_7446 [Golgi apparatus] → H+ [Golgi apparatus] + keratan sulfate II biosynthesis, precursor 5 [Golgi apparatus] + UDP [Golgi apparatus]
   Genes: B3GNT3

199. (No2)
   5.4616e-08 prot_O60909 [extracellular] + pmet_HMR_7445 [Golgi apparatus] → H+ [Golgi apparatus] + keratan sulfate II biosynthesis, precursor 4 [Golgi apparatus] + UDP [Golgi apparatus]
   Genes: B4GALT2

200. (No3)
   5.4616e-08 prot_O43286 [extracellular] + pmet_HMR_7445 [Golgi apparatus] → H+ [Golgi apparatus] + keratan sulfate II biosynthesis, precursor 4 [Golgi apparatus] + UDP [Golgi apparatus]
   Genes: B4GALT5

201. (No4)
   5.4616e-08 prot_O60512 [extracellular] + pmet_HMR_7445 [Golgi apparatus] → H+ [Golgi apparatus] + keratan sulfate II biosynthesis, precursor 4 [Golgi apparatus] + UDP [Golgi apparatus]
   Genes: B4GALT3

202. (No2)
   0.00029869 prot_O43505 [extracellular] + pmet_HMR_7444 [Golgi apparatus] → H+ [Golgi apparatus] + keratan sulfate II biosynthesis, precursor 3 [Golgi apparatus] + UDP [Golgi apparatus]
   Genes: B4GAT1

203. (No3)
   0.00029869 prot_Q67FW5 [extracellular] + pmet_HMR_7444 [Golgi apparatus] → H+ [Golgi apparatus] + keratan sulfate II biosynthesis, precursor 3 [Golgi apparatus] + UDP [Golgi apparatus]
   Genes: QTGAL

204. (No4)
   0.0015694 prot_Q9C0J1 [extracellular] + pmet_HMR_7444 [Golgi apparatus] → H+ [Golgi apparatus] + keratan sulfate II biosynthesis, precursor 3 [Golgi apparatus] + UDP [Golgi apparatus]
   Genes: B3GNT4

205. (No5)
   0.00029869 prot_Q7Z7M8 [extracellular] + pmet_HMR_7444 [Golgi apparatus] → H+ [Golgi apparatus] + keratan sulfate II biosynthesis, precursor 3 [Golgi apparatus] + UDP [Golgi apparatus]
   Genes: B3GNT8

206. (No6)
   0.0015694 prot_Q9Y2A9 [extracellular] + pmet_HMR_7444 [Golgi apparatus] → H+ [Golgi apparatus] + keratan sulfate II biosynthesis, precursor 3 [Golgi apparatus] + UDP [Golgi apparatus]
   Genes: B3GNT3

207. (No2)
   5.4616e-08 prot_O60909 [extracellular] + pmet_HMR_7443 [Golgi apparatus] → H+ [Golgi apparatus] + keratan sulfate II biosynthesis, precursor 2 [Golgi apparatus] + UDP [Golgi apparatus]
   Genes: B4GALT2

208. (No3)
   5.4616e-08 prot_O43286 [extracellular] + pmet_HMR_7443 [Golgi apparatus] → H+ [Golgi apparatus] + keratan sulfate II biosynthesis, precursor 2 [Golgi apparatus] + UDP [Golgi apparatus]
   Genes: B4GALT5

209. (No4)
   5.4616e-08 prot_O60512 [extracellular] + pmet_HMR_7443 [Golgi apparatus] → H+ [Golgi apparatus] + keratan sulfate II biosynthesis, precursor 2 [Golgi apparatus] + UDP [Golgi apparatus]
   Genes: B4GALT3

210. (No2)
   0.00047081 prot_Q11206 [extracellular] + pmet_HMR_7442 [Golgi apparatus] → CMP [Golgi apparatus] + H+ [Golgi apparatus] + keratan sulfate II biosynthesis, precursor 1 [Golgi apparatus]
   Genes: ST3GAL4

211. (No3)
   8.6806e-06 prot_Q16842 [extracellular] + pmet_HMR_7442 [Golgi apparatus] → CMP [Golgi apparatus] + H+ [Golgi apparatus] + keratan sulfate II biosynthesis, precursor 1 [Golgi apparatus]
   Genes: ST3GAL2

212. (arm)
   core 4 + 2 UDP-galactose → pmet_HMR_7471  (Golgi apparatus)
   Genes: B4GALT1 or B4GALT2 or B4GALT5 or B4GALT3

213. (No1)
   1.0923e-07 prot_P15291 [extracellular] + pmet_HMR_7471 [Golgi apparatus] → 2 H+ [Golgi apparatus] + keratan sulfate II (core 4-linked), biosynthesis, precursor 1 [Golgi apparatus] + 2 UDP [Golgi apparatus]
   Genes: B4GALT1

214. (arm)
   CMP-N-acetylneuraminate + keratan sulfate II (core 4-linked), biosynthesis, precursor 1 → pmet_HMR_7472  (Golgi apparatus)
   Genes: ST3GAL1 or ST3GAL4 or ST3GAL2

215. (No1)
   8.6806e-06 prot_Q11201 [extracellular] + pmet_HMR_7472 [Golgi apparatus] → CMP [Golgi apparatus] + H+ [Golgi apparatus] + keratan sulfate II (core 4-linked), biosynthesis, precursor 2 [Golgi apparatus]
   Genes: ST3GAL1

216. (arm)
   keratan sulfate II (core 4-linked), biosynthesis, precursor 2 + UDP-N-acetylglucosamine → pmet_HMR_7473  (Golgi apparatus)
   Genes: B3GNT2 or B4GAT1 or QTGAL or B3GNT4 or B3GNT8 or B3GNT3

217. (No1)
   0.0015694 prot_Q9NY97 [extracellular] + pmet_HMR_7473 [Golgi apparatus] → H+ [Golgi apparatus] + keratan sulfate II (core 4-linked), biosynthesis, precursor 3 [Golgi apparatus] + UDP [Golgi apparatus]
   Genes: B3GNT2

218. (arm)
   keratan sulfate II (core 4-linked), biosynthesis, precursor 3 + UDP-galactose → pmet_HMR_7474  (Golgi apparatus)
   Genes: B4GALT1 or B4GALT2 or B4GALT5 or B4GALT3

219. (No1)
   5.4616e-08 prot_P15291 [extracellular] + pmet_HMR_7474 [Golgi apparatus] → H+ [Golgi apparatus] + keratan sulfate II (core 4-linked), biosynthesis, precursor 4 [Golgi apparatus] + UDP [Golgi apparatus]
   Genes: B4GALT1

220. (arm)
   keratan sulfate II (core 4-linked), biosynthesis, precursor 4 + UDP-N-acetylglucosamine → pmet_HMR_7475  (Golgi apparatus)
   Genes: B3GNT2 or B4GAT1 or QTGAL or B3GNT4 or B3GNT8 or B3GNT3

221. (No1)
   0.0015694 prot_Q9NY97 [extracellular] + pmet_HMR_7475 [Golgi apparatus] → H+ [Golgi apparatus] + keratan sulfate II (core 4-linked), biosynthesis, precursor 5 [Golgi apparatus] + UDP [Golgi apparatus]
   Genes: B3GNT2

222. (No1)
   keratan sulfate II (core 4-linked), biosynthesis, precursor 5 [Golgi apparatus] + PAPS [Golgi apparatus] + 0.00053419 prot_Q9Y4C5 [extracellular] → H+ [Golgi apparatus] + keratan sulfate II (core 4-linked), biosynthesis, precursor 6 [Golgi apparatus] + PAP [Golgi apparatus]
   Genes: CHST2

223. (arm)
   keratan sulfate II (core 4-linked), biosynthesis, precursor 6 + UDP-galactose → pmet_HMR_7477  (Golgi apparatus)
   Genes: B4GALT1 or B4GALT2 or B4GALT5 or B4GALT3

224. (No1)
   5.4616e-08 prot_P15291 [extracellular] + pmet_HMR_7477 [Golgi apparatus] → H+ [Golgi apparatus] + keratan sulfate II (core 4-linked), biosynthesis, precursor 7 [Golgi apparatus] + UDP [Golgi apparatus]
   Genes: B4GALT1

225. (arm)
   keratan sulfate II (core 4-linked), biosynthesis, precursor 7 + UDP-N-acetylglucosamine → pmet_HMR_7478  (Golgi apparatus)
   Genes: B3GNT2 or B4GAT1 or QTGAL or B3GNT4 or B3GNT8 or B3GNT3

226. (No1)
   0.0015694 prot_Q9NY97 [extracellular] + pmet_HMR_7478 [Golgi apparatus] → H+ [Golgi apparatus] + keratan sulfate II (core 4-linked), biosynthesis, precursor 8 [Golgi apparatus] + UDP [Golgi apparatus]
   Genes: B3GNT2

227. (No1)
   keratan sulfate II (core 4-linked), biosynthesis, precursor 8 [Golgi apparatus] + PAPS [Golgi apparatus] + 0.00053419 prot_Q9Y4C5 [extracellular] → H+ [Golgi apparatus] + keratan sulfate II (core 4-linked), biosynthesis, precursor 9 [Golgi apparatus] + PAP [Golgi apparatus]
   Genes: CHST2

228. (arm)
   keratan sulfate II (core 4-linked), biosynthesis, precursor 9 + UDP-galactose → pmet_HMR_7480  (Golgi apparatus)
   Genes: B4GALT1 or B4GALT2 or B4GALT5 or B4GALT3

229. (No1)
   5.4616e-08 prot_P15291 [extracellular] + pmet_HMR_7480 [Golgi apparatus] → H+ [Golgi apparatus] + keratan sulfate II (core 4-linked), biosynthesis, precursor 10 [Golgi apparatus] + UDP [Golgi apparatus]
   Genes: B4GALT1

230. (arm)
   keratan sulfate II (core 4-linked), biosynthesis, precursor 10 + PAPS → pmet_HMR_7481  (Golgi apparatus)
   Genes: CHST3 or CHST7

231. (No1)
   1.0769 prot_Q7LGC8 [extracellular] + pmet_HMR_7481 [Golgi apparatus] → H+ [Golgi apparatus] + keratan sulfate II (core 4-linked) [Golgi apparatus] + PAP [Golgi apparatus]
   Genes: CHST3

232. (No2)
   1.0769 prot_Q9NS84 [extracellular] + pmet_HMR_7481 [Golgi apparatus] → H+ [Golgi apparatus] + keratan sulfate II (core 4-linked) [Golgi apparatus] + PAP [Golgi apparatus]
   Genes: CHST7

233. (No2)
   5.4616e-08 prot_O60909 [extracellular] + pmet_HMR_7480 [Golgi apparatus] → H+ [Golgi apparatus] + keratan sulfate II (core 4-linked), biosynthesis, precursor 10 [Golgi apparatus] + UDP [Golgi apparatus]
   Genes: B4GALT2

234. (No3)
   5.4616e-08 prot_O43286 [extracellular] + pmet_HMR_7480 [Golgi apparatus] → H+ [Golgi apparatus] + keratan sulfate II (core 4-linked), biosynthesis, precursor 10 [Golgi apparatus] + UDP [Golgi apparatus]
   Genes: B4GALT5

235. (No4)
   5.4616e-08 prot_O60512 [extracellular] + pmet_HMR_7480 [Golgi apparatus] → H+ [Golgi apparatus] + keratan sulfate II (core 4-linked), biosynthesis, precursor 10 [Golgi apparatus] + UDP [Golgi apparatus]
   Genes: B4GALT3

236. (No2)
   0.00029869 prot_O43505 [extracellular] + pmet_HMR_7478 [Golgi apparatus] → H+ [Golgi apparatus] + keratan sulfate II (core 4-linked), biosynthesis, precursor 8 [Golgi apparatus] + UDP [Golgi apparatus]
   Genes: B4GAT1

237. (No3)
   0.00029869 prot_Q67FW5 [extracellular] + pmet_HMR_7478 [Golgi apparatus] → H+ [Golgi apparatus] + keratan sulfate II (core 4-linked), biosynthesis, precursor 8 [Golgi apparatus] + UDP [Golgi apparatus]
   Genes: QTGAL

238. (No4)
   0.0015694 prot_Q9C0J1 [extracellular] + pmet_HMR_7478 [Golgi apparatus] → H+ [Golgi apparatus] + keratan sulfate II (core 4-linked), biosynthesis, precursor 8 [Golgi apparatus] + UDP [Golgi apparatus]
   Genes: B3GNT4

239. (No5)
   0.00029869 prot_Q7Z7M8 [extracellular] + pmet_HMR_7478 [Golgi apparatus] → H+ [Golgi apparatus] + keratan sulfate II (core 4-linked), biosynthesis, precursor 8 [Golgi apparatus] + UDP [Golgi apparatus]
   Genes: B3GNT8

240. (No6)
   0.0015694 prot_Q9Y2A9 [extracellular] + pmet_HMR_7478 [Golgi apparatus] → H+ [Golgi apparatus] + keratan sulfate II (core 4-linked), biosynthesis, precursor 8 [Golgi apparatus] + UDP [Golgi apparatus]
   Genes: B3GNT3

241. (No2)
   5.4616e-08 prot_O60909 [extracellular] + pmet_HMR_7477 [Golgi apparatus] → H+ [Golgi apparatus] + keratan sulfate II (core 4-linked), biosynthesis, precursor 7 [Golgi apparatus] + UDP [Golgi apparatus]
   Genes: B4GALT2

242. (No3)
   5.4616e-08 prot_O43286 [extracellular] + pmet_HMR_7477 [Golgi apparatus] → H+ [Golgi apparatus] + keratan sulfate II (core 4-linked), biosynthesis, precursor 7 [Golgi apparatus] + UDP [Golgi apparatus]
   Genes: B4GALT5

243. (No4)
   5.4616e-08 prot_O60512 [extracellular] + pmet_HMR_7477 [Golgi apparatus] → H+ [Golgi apparatus] + keratan sulfate II (core 4-linked), biosynthesis, precursor 7 [Golgi apparatus] + UDP [Golgi apparatus]
   Genes: B4GALT3

244. (No2)
   0.00029869 prot_O43505 [extracellular] + pmet_HMR_7475 [Golgi apparatus] → H+ [Golgi apparatus] + keratan sulfate II (core 4-linked), biosynthesis, precursor 5 [Golgi apparatus] + UDP [Golgi apparatus]
   Genes: B4GAT1

245. (No3)
   0.00029869 prot_Q67FW5 [extracellular] + pmet_HMR_7475 [Golgi apparatus] → H+ [Golgi apparatus] + keratan sulfate II (core 4-linked), biosynthesis, precursor 5 [Golgi apparatus] + UDP [Golgi apparatus]
   Genes: QTGAL

246. (No4)
   0.0015694 prot_Q9C0J1 [extracellular] + pmet_HMR_7475 [Golgi apparatus] → H+ [Golgi apparatus] + keratan sulfate II (core 4-linked), biosynthesis, precursor 5 [Golgi apparatus] + UDP [Golgi apparatus]
   Genes: B3GNT4

247. (No5)
   0.00029869 prot_Q7Z7M8 [extracellular] + pmet_HMR_7475 [Golgi apparatus] → H+ [Golgi apparatus] + keratan sulfate II (core 4-linked), biosynthesis, precursor 5 [Golgi apparatus] + UDP [Golgi apparatus]
   Genes: B3GNT8

248. (No6)
   0.0015694 prot_Q9Y2A9 [extracellular] + pmet_HMR_7475 [Golgi apparatus] → H+ [Golgi apparatus] + keratan sulfate II (core 4-linked), biosynthesis, precursor 5 [Golgi apparatus] + UDP [Golgi apparatus]
   Genes: B3GNT3

249. (No2)
   5.4616e-08 prot_O60909 [extracellular] + pmet_HMR_7474 [Golgi apparatus] → H+ [Golgi apparatus] + keratan sulfate II (core 4-linked), biosynthesis, precursor 4 [Golgi apparatus] + UDP [Golgi apparatus]
   Genes: B4GALT2

250. (No3)
   5.4616e-08 prot_O43286 [extracellular] + pmet_HMR_7474 [Golgi apparatus] → H+ [Golgi apparatus] + keratan sulfate II (core 4-linked), biosynthesis, precursor 4 [Golgi apparatus] + UDP [Golgi apparatus]
   Genes: B4GALT5

251. (No4)
   5.4616e-08 prot_O60512 [extracellular] + pmet_HMR_7474 [Golgi apparatus] → H+ [Golgi apparatus] + keratan sulfate II (core 4-linked), biosynthesis, precursor 4 [Golgi apparatus] + UDP [Golgi apparatus]
   Genes: B4GALT3

252. (No2)
   0.00029869 prot_O43505 [extracellular] + pmet_HMR_7473 [Golgi apparatus] → H+ [Golgi apparatus] + keratan sulfate II (core 4-linked), biosynthesis, precursor 3 [Golgi apparatus] + UDP [Golgi apparatus]
   Genes: B4GAT1

253. (No3)
   0.00029869 prot_Q67FW5 [extracellular] + pmet_HMR_7473 [Golgi apparatus] → H+ [Golgi apparatus] + keratan sulfate II (core 4-linked), biosynthesis, precursor 3 [Golgi apparatus] + UDP [Golgi apparatus]
   Genes: QTGAL

254. (No4)
   0.0015694 prot_Q9C0J1 [extracellular] + pmet_HMR_7473 [Golgi apparatus] → H+ [Golgi apparatus] + keratan sulfate II (core 4-linked), biosynthesis, precursor 3 [Golgi apparatus] + UDP [Golgi apparatus]
   Genes: B3GNT4

255. (No5)
   0.00029869 prot_Q7Z7M8 [extracellular] + pmet_HMR_7473 [Golgi apparatus] → H+ [Golgi apparatus] + keratan sulfate II (core 4-linked), biosynthesis, precursor 3 [Golgi apparatus] + UDP [Golgi apparatus]
   Genes: B3GNT8

256. (No6)
   0.0015694 prot_Q9Y2A9 [extracellular] + pmet_HMR_7473 [Golgi apparatus] → H+ [Golgi apparatus] + keratan sulfate II (core 4-linked), biosynthesis, precursor 3 [Golgi apparatus] + UDP [Golgi apparatus]
   Genes: B3GNT3

257. (No2)
   0.00047081 prot_Q11206 [extracellular] + pmet_HMR_7472 [Golgi apparatus] → CMP [Golgi apparatus] + H+ [Golgi apparatus] + keratan sulfate II (core 4-linked), biosynthesis, precursor 2 [Golgi apparatus]
   Genes: ST3GAL4

258. (No3)
   8.6806e-06 prot_Q16842 [extracellular] + pmet_HMR_7472 [Golgi apparatus] → CMP [Golgi apparatus] + H+ [Golgi apparatus] + keratan sulfate II (core 4-linked), biosynthesis, precursor 2 [Golgi apparatus]
   Genes: ST3GAL2

259. (No2)
   1.0923e-07 prot_O60909 [extracellular] + pmet_HMR_7471 [Golgi apparatus] → 2 H+ [Golgi apparatus] + keratan sulfate II (core 4-linked), biosynthesis, precursor 1 [Golgi apparatus] + 2 UDP [Golgi apparatus]
   Genes: B4GALT2

260. (No3)
   1.0923e-07 prot_O43286 [extracellular] + pmet_HMR_7471 [Golgi apparatus] → 2 H+ [Golgi apparatus] + keratan sulfate II (core 4-linked), biosynthesis, precursor 1 [Golgi apparatus] + 2 UDP [Golgi apparatus]
   Genes: B4GALT5

261. (No4)
   1.0923e-07 prot_O60512 [extracellular] + pmet_HMR_7471 [Golgi apparatus] → 2 H+ [Golgi apparatus] + keratan sulfate II (core 4-linked), biosynthesis, precursor 1 [Golgi apparatus] + 2 UDP [Golgi apparatus]
   Genes: B4GALT3